Folate biosynthesis in Gardnerella vaginalis
Subsystem of 2702.179 (emmamglass/bacterialvaginosis_interactions), a genome-scale metabolic model of Gardnerella vaginalis. It holds 11 reactions and 7 genes.
The model file names no subsystems; reactions are grouped by the subsystem or pathway that their identifiers have in BiGG, VMH, KEGG or MetaCyc, so a group may be only a fragment of its pathway.
The model names genes by KEGG entries, such as gvg:HMPREF0421_20443. These are probably homologs, not this organism's own genes.

1. Dihydroneopterin Aldolase (rxn30368_c), EC 4.1.2.25
   Dihydroneopterin ⇌ Glycolaldehyde + 6-hydroxymethyl dihydropterin  (cytosol)
   Genes: gvg:HMPREF0421_20443

2. 2-Amino-4-hydroxy-6-hydroxymethyl-7,8-dihydropteridine:4- (rxn30369_c), EC 2.5.1.15
   6-hydroxymethyl dihydropterin + ABEE ⇌ H2O + Dihydropteroate  (cytosol)
   Genes: gva:HMPREF0424_0665

3. 7,8-dihydrofolate synthetase (rxn19488_c), EC 6.3.2.12, 6.3.2.17
   ATP + L-Glutamate + Dihydropteroate → ADP + Phosphate + H+ + Dihydrofolate  (cytosol)
   Genes: gva:HMPREF0424_0464

4. 2-amino-4-hydroxy-6-hydroxymethyldihydropteridine diphosphokinase (rxn30396_c), EC 2.7.6.3
   ATP + 6-hydroxymethyl dihydropterin ⇌ AMP + 2 H+ + 2-Amino-4-hydroxy-6-hydroxymethyl-7-8-dihydropteridinediphosphate  (cytosol)
   Genes: gvg:HMPREF0421_20443 or gva:HMPREF0424_0664

5. (2-amino-4-hydroxy-7,8-dihydropteridin-6-yl)methyl-diphosphate:4-aminobenzoate 2-amino-4-hydroxydihydropteridine-6-methenyltransferase (rxn30380_c), EC 2.5.1.15
   ABEE + 2-Amino-4-hydroxy-6-hydroxymethyl-7-8-dihydropteridinediphosphate → PPi + Dihydropteroate  (cytosol)
   Genes: gva:HMPREF0424_0665

6. Aminodeoxychorismate Synthase (rxn20499_c), EC 2.6.1.85
   L-Glutamine + Chorismate ⇌ ADC + L-Glutamate  (cytosol)
   Genes: roa:Pd630_LPD03332

7. Gtp 8,9-Hydrolase (rxn00302_c), EC 3.5.4.16
   H2O + GTP → Formamidopyrimidine nucleoside triphosphate + H+  (cytosol)
   Genes: fmo:C4N19_01830

8. Formamidopyrimidine Nucleoside Triphosphate Amidohydrolase (rxn03419_c), EC 3.5.4.16
   H2O + Formamidopyrimidine nucleoside triphosphate ⇌ 2,5-Diaminopyrimidine nucleoside triphosphate + Formate + H+  (cytosol)
   Genes: fmo:C4N19_01830

9. 2,5-Diaminopyrimidine Nucleoside Triphosphate Mutase (rxn03421_c), EC 3.5.4.16
   2,5-Diaminopyrimidine nucleoside triphosphate ⇌ 2,5-Diamino-6-(5'-triphosphoryl-3',4'-trihydroxy-2'-oxopentyl)- amino-4-oxopyrimidine  (cytosol)
   Genes: fmo:C4N19_01830

10. 2-Amino-4-Hydroxy-6-(Erythro-1,2,3-Trihydroxypropyl) Dihydropteridine Triphosphate Hydrolase (rxn03174_c), EC 3.5.4.16
   2,5-Diamino-6-(5'-triphosphoryl-3',4'-trihydroxy-2'-oxopentyl)- amino-4-oxopyrimidine → 7,8-Dihydroneopterin 3'-triphosphate + H2O  (cytosol)
   Genes: fmo:C4N19_01830

11. Molybdenum Cofactor Biosynthesis Protein 1 (rxn24829_c), EC 4.1.99.18
   H2O + GTP → 8-amino-2,12,12-trihydroxy-4,4a,5a,6,9,10,11,11a,12,12a-decahydro-[1,3,2]dioxaphosphinino[4',5':5,6]pyrano[3,2-g]pteridine 2-oxide + PPi + H+  (cytosol)
   Genes: mtuh:I917_06110